Path2Models BMID000000141504: Glucosinolate biosynthesis
Organism: Francisella tularensis subsp. holarctica (strain OSU18)
3 reactions and 1 gene.
The model assigns no subsystems; reactions are grouped by the KEGG pathway of their KEGG reaction, so a group may be only a fragment of its pathway. Arrows are two-way because the pipeline did not curate directions.

- 3-methyl-2-oxobutanoate + L-glutamate <=> L-valine zwitterion + 2-oxoglutarate in the intracellular. L-Valine:2-oxoglutarate aminotransferase (EC 2.6.1.42, 2.6.1.6), encoded by FTH_0122. KEGG R01214.
- 2-oxoglutarate + L-isoleucine zwitterion <=> (S)-3-methyl-2-oxovalerate + L-glutamate in the intracellular. L-Isoleucine:2-oxoglutarate aminotransferase (EC 2.6.1.42, 2.6.1.67), encoded by FTH_0122. KEGG R02199.
- 4-methyl-2-oxopentanoate + L-glutamate <=> L-leucine zwitterion + 2-oxoglutarate in the intracellular. L-Leucine:2-oxoglutarate aminotransferase (EC 2.6.1.42, 2.6.1.6, 2.6.1.67), encoded by FTH_0122. KEGG R01090.